Path2Models BMID000000141313: Glutathione metabolism
Organism: Xanthomonas oryzae pv. oryzae (strain MAFF 311018)
19 reactions and 37 genes.
The model assigns no subsystems; reactions are grouped by the KEGG pathway of their KEGG reaction, so a group may be only a fragment of its pathway. Arrows are two-way because the pipeline did not curate directions.

1. 6-phospho-D-gluconate:NADP+ 2-oxidoreductase (decarboxylating) (MNXR2793_i), EC 1.1.1.-, 1.1.1.44
   CO(2) + D-ribulose 5-phosphate(2-) + NADPH <-> 6-phosphonatooxy-D-gluconate + NADP(+)  (intracellular)
   Genes: XOO_3717 or MetaCyc_GIX9_3774_MONOMER

2. D-glucose-6-phosphate:NADP+ 1-oxidoreductase (MNXR2456_i), EC 1.1.1.49
   H(+) + 6-O-phosphono-D-glucono-1,5-lactone + NADPH <-> NADP(+) + beta-D-glucose 6-phosphate(2-)  (intracellular)
   Genes: XOO_0432 or XOO_2191 or MetaCyc_GIX9_439_MONOMER or MetaCyc_GIX9_2223_MONOMER

3. Isocitrate:NADP+ oxidoreductase (decarboxylating) (MNXR31729_i), EC 1.1.1.42
   CO(2) + 2-oxoglutarate + NADPH <-> NADP(+) + isocitrate(3-)  (intracellular)
   Genes: XOO_3943 or XOO_0926

4. glutathione:NADP+ oxidoreductase (MNXR2826_i), EC 1.6.4.2, 1.8.1.7
   H(+) + glutathione disulfide(2-) + NADPH <-> NADP(+) + 2 glutathione  (intracellular)
   Genes: XOO_3110 or MetaCyc_GIX9_671_MONOMER

5. glutathione:hydrogen-peroxide oxidoreductase (MNXR2828_i), EC 1.11.1.9
   hydrogen peroxide + 2 glutathione <-> glutathione disulfide(2-) + 2 H2O  (intracellular)
   Genes: XOO_1944 or XOO_2219 or XOO_4312 or MetaCyc_GIX9_2252_MONOMER or MetaCyc_GIX9_4371_MONOMER

6. glutathione:lipid-hydroperoxide oxidoreductase (MNXR59453_i), EC 1.11.1.12
   lipid + glutathione disulfide(2-) + 2 H2O <-> alkyl hydroperoxide + 2 glutathione  (intracellular)
   Genes: MetaCyc_GIX9_2252_MONOMER or MetaCyc_GIX9_4371_MONOMER

7. gamma-L-glutamyl-L-cysteine:glycine ligase (ADP-forming) (MNXR2832_i), EC 6.3.2.3
   H(+) + glutathione + ADP + phosphate <-> glycine + ATP + L-gamma-glutamyl-L-cysteinate(1-)  (intracellular)
   Genes: XOO_1646 or MetaCyc_GIX9_1672_MONOMER

8. L-glutamate:L-cysteine gamma-ligase (ADP-forming) (MNXR32879_i), EC 6.3.2.2
   H(+) + L-gamma-glutamyl-L-cysteinate(1-) + ADP + phosphate <-> ATP + L-cysteine zwitterion + L-glutamate  (intracellular)
   Genes: XOO_3656 or XOO_3659 or MetaCyc_GIX9_3713_MONOMER or MetaCyc_GIX9_3716_MONOMER

9. L-cysteinylglycine dipeptidase (MNXR718_i), EC 3.4.11.1, 3.4.11.2, 3.4.11.23, 3.4.13.-, 3.4.13.18, 3.4.13.3
   H2O + L-cysteinylglycine <-> glycine + L-cysteine zwitterion  (intracellular)
   Genes: XOO_0841 or XOO_0413 or XOO_0760 or MetaCyc_GIX9_773_MONOMER

10. R04951 (MNXR15854_i), EC 3.4.11.1, 3.4.11.2, 3.4.11.23, 3.4.13.-
   H2O + R-S-Cysteinylglycine <-> S-alkyl-L-cysteine + glycine  (intracellular)
   Genes: XOO_0841 or XOO_0413 or XOO_0760

11. (5-Glutamyl)-peptide:amino-acid 5-glutamyltransferase (MNXR48635_i), EC 2.3.2.2
   H2O + R-S-Glutathione <-> H(+) + R-S-Cysteinylglycine + L-glutamate  (intracellular)
   Genes: XOO_2369

12. glutathione gamma-glutamylaminopeptidase (MNXR31648_i), EC 2.3.2.2, 3.4.11.4, 3.4.19.13
   H2O + glutathione <-> L-cysteinylglycine + L-glutamate  (intracellular)
   Genes: XOO_2369

13. glutathione:L-amino-acid 5-glutamyltransferase (MNXR54737_i), EC 2.3.2.2
   H(+) + an L-amino acid + glutathione <-> 5-L-glutamyl amino acid + L-cysteinylglycine  (intracellular)
   Genes: XOO_2369 or MetaCyc_GIX9_2404_MONOMER

14. (5-L-Glutamyl)-L-amino-acid 5-glutamyltransferase (cyclizing) (MNXR54280_i), EC 2.3.2.4
   H(+) + an L-amino acid + 5-oxo-L-prolinate <-> 5-L-glutamyl amino acid  (intracellular)

15. 5-oxo-L-proline amidohydrolase (ATP-hydrolysing) (MNXR33124_i), EC 3.5.2.9
   2 H2O + ATP + 5-oxo-L-prolinate <-> H(+) + ADP + L-glutamate + phosphate  (intracellular)

16. RX:glutathione R-transferase (MNXR51629_i), EC 2.5.1.18
   hexyl group + R-S-Glutathione <-> glutathione + RX  (intracellular)
   Genes: XOO_0360 or XOO_0885 or XOO_1227 or XOO_1411 or XOO_2215 or XOO_2565 or XOO_2605 or XOO_3504

17. S-adenosylmethioninamine:spermidine 3-aminopropyltransferase (MNXR4895_i), EC 2.5.1.16, 2.5.1.22
   H(+) + 5'-S-methyl-5'-thioadenosine + spermine(4+) <-> spermidine(3+) + S-adenosylmethioninaminium  (intracellular)
   Genes: XOO_0194

18. S-adenosylmethioninamine:putrescine 3-aminopropyltransferase (MNXR4892_i), EC 2.5.1.16
   H(+) + spermidine(3+) + 5'-S-methyl-5'-thioadenosine <-> putrescine + S-adenosylmethioninaminium  (intracellular)
   Genes: XOO_0194 or MetaCyc_GIX9_194_MONOMER

19. S-adenosylmethioninamine:cadaverine 3-aminopropyltransferase (MNXR60752_i), EC 2.5.1.16
   H(+) + 5'-S-methyl-5'-thioadenosine + aminopropylcadaverine <-> S-adenosylmethioninaminium + cadaverine  (intracellular)
   Genes: XOO_0194

Genes: XOO_3717, MetaCyc_GIX9_3774_MONOMER, XOO_0432, XOO_2191, MetaCyc_GIX9_439_MONOMER, MetaCyc_GIX9_2223_MONOMER, XOO_0194, MetaCyc_GIX9_194_MONOMER, XOO_0841, XOO_0413, XOO_0760, XOO_2369, XOO_1944, XOO_2219, XOO_4312, MetaCyc_GIX9_2252_MONOMER, MetaCyc_GIX9_4371_MONOMER, XOO_3943, XOO_0926, XOO_1646, MetaCyc_GIX9_1672_MONOMER, XOO_3656, XOO_3659, MetaCyc_GIX9_3713_MONOMER, MetaCyc_GIX9_3716_MONOMER, MetaCyc_GIX9_773_MONOMER, MetaCyc_GIX9_2404_MONOMER, XOO_0360, XOO_0885, XOO_1227, XOO_1411, XOO_2215, XOO_2565, XOO_2605, XOO_3504, XOO_3110, MetaCyc_GIX9_671_MONOMER